Purine and Pyrimidine Biosynthesis in Anaerococcus vaginalis PH9
Subsystem of EMBL GEMs Anaerococcus vaginalis PH9, a genome-scale metabolic model of Anaerococcus vaginalis PH9. It holds 13 reactions and 10 genes.
The model file names no subsystems; reactions are grouped by the subsystem or pathway that their identifiers have in BiGG, VMH, KEGG or MetaCyc, so a group may be only a fragment of its pathway.

1. Phosphoribosylaminoimidazolecarboxamide formyltransferase, EC 2.1.2.3
   10-Formyltetrahydrofolate + 5-Amino-1-(5-Phospho-D-ribosyl)imidazole-4-carboxamide ⇌ 5-Formamido-1-(5-phospho-D-ribosyl)imidazole-4-carboxamide + 5,6,7,8-Tetrahydrofolate  (cytosol)
   Genes: WP_019116651.1

2. IMP cyclohydrolase, EC 3.5.4.10
   H2O + IMP ⇌ 5-Formamido-1-(5-phospho-D-ribosyl)imidazole-4-carboxamide  (cytosol)
   Genes: WP_019116651.1

3. Phosphoribosylglycinamide formyltransferase, EC 2.1.2.2
   10-Formyltetrahydrofolate + N1-(5-Phospho-D-ribosyl)glycinamide ⇌ N2-Formyl-N1-(5-phospho-D-ribosyl)glycinamide + H+ + 5,6,7,8-Tetrahydrofolate  (cytosol)
   Genes: WP_019116237.1

4. Phosphoribosylformylglycinamidine synthase, EC 6.3.5.3
   ATP + N2-Formyl-N1-(5-phospho-D-ribosyl)glycinamide + L-Glutamine + H2O → ADP + 2-(Formamido)-N1-(5-phospho-D-ribosyl)acetamidine + L-Glutamate + H+ + Phosphate  (cytosol)
   Genes: WP_019116650.1

5. Phosphoribosylaminoimidazole synthase, EC 6.3.3.1
   ATP + 2-(Formamido)-N1-(5-phospho-D-ribosyl)acetamidine → ADP + 5-amino-1-(5-phospho-D-ribosyl)imidazole + 2 H+ + Phosphate  (cytosol)
   Genes: WP_019116238.1

6. CTP synthase (glutamine), EC 6.3.4.2
   ATP + L-Glutamine + H2O + UTP → ADP + CTP + L-Glutamate + 2 H+ + Phosphate  (cytosol)

7. IMP dehydrogenase, EC 1.1.1.205
   H2O + IMP + Nicotinamide adenine dinucleotide → H+ + Nicotinamide adenine dinucleotide - reduced + Xanthosine 5'-phosphate  (cytosol)
   Genes: WP_019116649.1

8. GMP synthase, EC 6.3.5.2
   ATP + L-Glutamine + H2O + Xanthosine 5'-phosphate → AMP + L-Glutamate + GMP + 2 H+ + Diphosphate  (cytosol)

9. Guanylate kinase  GMPdATP, EC 2.7.4.8
   DATP + GMP ⇌ DADP + GDP  (cytosol)
   Genes: WP_019115822.1

10. Orotidine-5'-phosphate decarboxylase, EC 4.1.1.23
   H+ + Orotidine 5'-phosphate → CO2 + UMP  (cytosol)
   Genes: WP_019115848.1

11. Orotate phosphoribosyltransferase, EC 2.4.2.10
   Orotidine 5'-phosphate + Diphosphate ⇌ Orotate + 5-Phospho-alpha-D-ribose 1-diphosphate  (cytosol)
   Genes: WP_019115846.1

12. Glutamine phosphoribosyldiphosphate amidotransferase, EC 2.4.2.14
   L-Glutamine + H2O + 5-Phospho-alpha-D-ribose 1-diphosphate → L-Glutamate + Diphosphate + 5-Phospho-beta-D-ribosylamine  (cytosol)
   Genes: WP_019116239.1

13. Phosphoribosylglycinamide synthase, EC 6.3.4.13
   ATP + Glycine + 5-Phospho-beta-D-ribosylamine ⇌ ADP + N1-(5-Phospho-D-ribosyl)glycinamide + H+ + Phosphate  (cytosol)
   Genes: WP_019116236.1